Glycine and Serine Metabolism in an organism or community that the file does not name
Subsystem of EromaleaeSJ2008 (maureencarey/paradigm), a genome-scale metabolic model of an organism or community that the file does not name. It holds 7 reactions and 3 genes.
The model file names no subsystems; reactions are grouped by the subsystem or pathway that their identifiers have in BiGG, VMH, KEGG or MetaCyc, so a group may be only a fragment of its pathway.

1. D-serine dehydrogenase (DSERDHr)
   NADP+ + D-Serine => 2-Aminomalonate semialdehyde + H+ + NADPH  (cytoplasm)
   Genes: EROM_081160-t26_1-p1

2. Glycine hydroxymethyltransferase, reversible (GHMT2r), EC 2.1.2.1
   L-Serine + 5,6,7,8-Tetrahydrofolate => Glycine + H2O + 5,10-Methylenetetrahydrofolate  (cytoplasm)
   Genes: EROM_011260-t26_1-p1

3. Glycine C-acetyltransferase (GLYAT), EC 2.3.1.37, 2.3.1.29
   Acetyl-CoA + Glycine => L-2-Amino-3-oxobutanoate + CoA  (cytoplasm)
   Genes: EROM_050740-t26_1-p1

4. L-serine dehydrogenase (LSERDHr), EC 1.1.1.276
   NADP+ + L-Serine => 2-Aminomalonate semialdehyde + H+ + NADPH  (cytoplasm)
   Genes: EROM_081160-t26_1-p1

5. Homoserine dehydrogenase  NADH   irreversible (HSDxi), EC 1.1.1.3
   L-Aspartate 4-semialdehyde + H+ + NADH => L-Homoserine + NAD+  (cytoplasm)

6. Phosphoglycerate dehydrogenase (PGCD), EC 1.1.1.95
   3-Phospho-D-glycerate + NAD+ => 3-Phosphohydroxypyruvate + H+ + NADH  (cytoplasm)

7. Phosphoserine transaminase (PSERT), EC 2.6.1.52
   3-Phosphohydroxypyruvate + L-Glutamate => 2-Oxoglutarate + O-Phospho-L-serine  (cytoplasm)